90241.3 (emmamglass/ProbioticsAndWomensHealth): Tryptophan metabolism
Organism: Lwoffella lincolnii
6 reactions and 7 genes.
The model file names no subsystems; reactions are grouped by the subsystem or pathway that their identifiers have in BiGG, VMH, KEGG or MetaCyc, so a group may be only a fragment of its pathway.
Gene identifiers with a prefix, such as csr:Cspa_c14020, appear to be sequence matches in KEGG and can belong to other species.

1. Acetyl-CoA:aralkylamine N-acetyltransferase (rxn02084_c), EC 2.3.1.87
   Serotonin + Acetyl-CoA => N-Acetylserotonin + CoA + H+  (cytosol)
   Genes: csr:Cspa_c14020

2. Hydorogen-peroxide:hydrogen-peroxide oxidoreductase (rxn11962_c), EC 1.11.1.21, 1.11.1.6
   2 3-Hydroxyanthranilate + 4 O2 => 2 O2- + Cinnavalininate + 2 H2O2 + 2 H+  (cytosol)
   Genes: hda:BB347_06100 or mcat:MC25239_01423

3. 2-Oxoadipate Dehydrogenase Complex (rxn33618_c), EC 1.2.4.2, 1.8.1.4, 2.3.1.61
   2-Oxoadipate + NAD + CoA <=> Glutaryl-CoA + NADH + CO2  (cytosol)
   Genes: prw:PsycPRwf_0266

4. 3-Indoleacetonitrile aminohydrolase (rxn38356_c), EC 3.5.5.1
   3-Indoleacetonitrile + 2 H2O <=> Indoleacetate + NH3  (cytosol)
   Genes: pse:NH8B_1273

5. Indole-3-acetaldehyde:NAD+ oxidoreductase (rxn31901_c), EC 1.2.1.3
   Indoleacetaldehyde + H2O + NAD <=> NADH + 2 H+ + Indoleacetate  (cytosol)
   Genes: bxe:Bxe_A0172 or sld:T261_0279

6. 5-Hydroxyindoleacetaldehyde:NAD+ oxidoreductase (rxn33432_c), EC 1.2.1.3
   5-Hydroxyindoleacetaldehyde + H2O + NAD <=> 5-Hydroxyindoleacetate + NADH + 2 H+  (cytosol)
   Genes: bxe:Bxe_A0172 or sld:T261_0279